Biosynthesis of nucleotide sugars - rtea
KEGG pathway rtea01250
Organism: rtea
Projected from a reference pathway through KEGG orthologs, so not all of it need apply to this organism.
Class: Pathway map

[ADP-LDmanHep biosynthesis, sedoheptulose-7P => ADP-LDmanHep (module M00064, partly present)]
1) Sedoheptulose 7-phosphate <=> D-glycero-beta-D-manno-Heptose 7-phosphate (R05645, EC 5.3.1.28). Catalysed by D-sedoheptulose 7-phosphate isomerase: HK414_25105.
2) D-glycero-beta-D-manno-Heptose 7-phosphate => D-glycero-beta-D-manno-Heptose 1,7-bisphosphate. ATP + D-glycero-beta-D-manno-Heptose 7-phosphate <=> ADP + D-glycero-beta-D-manno-Heptose 1,7-bisphosphate (R05646, EC 2.7.1.167). Catalysed by D-glycero-beta-D-manno-heptose-7-phosphate kinase: rfaE1 (HK414_09650).
3) D-glycero-beta-D-manno-Heptose 1,7-bisphosphate => D-glycero-beta-D-manno-Heptose 1-phosphate. D-glycero-beta-D-manno-Heptose 1,7-bisphosphate + H2O <=> D-glycero-beta-D-manno-Heptose 1-phosphate + Orthophosphate (R05647, EC 3.1.3.82). Catalysed by D-glycero-D-manno-heptose 1,7-bisphosphate phosphatase: gmhB (HK414_24795).
4) D-glycero-beta-D-manno-Heptose 1-phosphate => ADP-D-glycero-beta-D-manno-heptose. ATP + D-glycero-beta-D-manno-Heptose 1-phosphate <=> Diphosphate + ADP-D-glycero-beta-D-manno-heptose (R05644, EC 2.7.7.70). Catalysed by D-glycero-beta-D-manno-heptose 1-phosphate adenylyltransferase: rfaE2 (HK414_27340).
5) ADP-D-glycero-beta-D-manno-heptose => ADP-L-glycero-beta-D-manno-heptose. Reaction R05176. No gene is listed for this step.

[CMP-KDO biosynthesis, ribulose-5P => CMP-KDO (module M00063, partly present)]
1) D-Ribulose 5-phosphate => D-Arabinose 5-phosphate. Reaction R01530. No gene is listed for this step.
2) D-Arabinose 5-phosphate => 3-Deoxy-D-manno-octulosonate 8-phosphate. Reaction R03254. No gene is listed for this step.
3) 3-Deoxy-D-manno-octulosonate 8-phosphate => 3-Deoxy-D-manno-octulosonate. 3-Deoxy-D-manno-octulosonate 8-phosphate + H2O <=> 3-Deoxy-D-manno-octulosonate + Orthophosphate (R03350, EC 3.1.3.45). Catalysed by 3-deoxy-D-manno-octulosonate 8-phosphate phosphatase (KDO 8-P phosphatase): HK414_28125.
4) 3-Deoxy-D-manno-octulosonate => CMP-3-deoxy-D-manno-octulosonate. CTP + 3-Deoxy-D-manno-octulosonate <=> Diphosphate + CMP-3-deoxy-D-manno-octulosonate (R03351, EC 2.7.7.38). Catalysed by 3-deoxy-manno-octulosonate cytidylyltransferase (CMP-KDO synthetase): kdsB (HK414_13535).

[UDP-Glc biosynthesis, Glc => UDP-Glc (module M00549, partly present)]
1) alpha-D-Glucose => alpha-D-Glucose 6-phosphate. ATP + alpha-D-Glucose <=> ADP + alpha-D-Glucose 6-phosphate (R01786, EC 2.7.1.2). Catalysed by glucokinase: HK414_23145.
2) alpha-D-Glucose 6-phosphate => D-Glucose 1-phosphate. D-Glucose 1-phosphate <=> alpha-D-Glucose 6-phosphate (R00959, EC 5.4.2.2). Catalysed by phosphomannomutase / phosphoglucomutase: HK414_08395.
3) D-Glucose 1-phosphate => UDP-glucose. Reaction R00289. No gene is listed for this step.

[GDP-DDmanHep biosynthesis, sedoheptulose-7P => GDP-DDmanHep (module M01028, partly present)]
1) Sedoheptulose 7-phosphate <=> D-glycero-alpha-D-manno-Heptose 7-phosphate (R09769, EC 5.3.1.28). Catalysed by D-sedoheptulose 7-phosphate isomerase: HK414_25105.
2) D-glycero-alpha-D-manno-Heptose 7-phosphate => D-glycero-alpha-D-manno-Heptose 1,7-bisphosphate. Reaction R09770. No gene is listed for this step.
3) D-glycero-alpha-D-manno-Heptose 1,7-bisphosphate => D-glycero-alpha-D-manno-Heptose 1-phosphate. D-glycero-alpha-D-manno-Heptose 1,7-bisphosphate + H2O <=> D-glycero-alpha-D-manno-Heptose 1-phosphate + Orthophosphate (R09771, EC 3.1.3.83). Catalysed by D-glycero-D-manno-heptose 1,7-bisphosphate phosphatase: gmhB.
4) D-glycero-alpha-D-manno-Heptose 1-phosphate => GDP-D-glycero-alpha-D-manno-heptose. Reaction R09772. No gene is listed for this step.

[UDP-GalNAcA biosynthesis, UDP-GlcNAc => UDP-GalNAcA (module M01036, partly present)]
1) UDP-N-acetyl-alpha-D-glucosamine => UDP-N-acetyl-2-amino-2-deoxy-D-glucuronate. UDP-N-acetyl-alpha-D-glucosamine + 2 NAD+ + H2O <=> UDP-N-acetyl-2-amino-2-deoxy-D-glucuronate + 2 NADH + 2 H+ (R00421, EC 1.1.1.136). Catalysed by UDP-N-acetyl-D-glucosamine/UDP-N-acetyl-D-galactosamine dehydrogenase: tviB (HK414_09930).
2) UDP-N-acetyl-2-amino-2-deoxy-D-glucuronate <=> UDP-N-acetyl-D-galactosaminuronic acid. Reaction R08706. No gene is listed for this step.
3) From the substrate of step 1: UDP-N-acetyl-alpha-D-glucosamine <=> UDP-N-acetyl-D-galactosamine. Reaction R00418. No gene is listed for this step.
4) UDP-N-acetyl-D-galactosamine => UDP-N-acetyl-D-galactosaminuronic acid. UDP-N-acetyl-D-galactosamine + 2 NAD+ + H2O <=> UDP-N-acetyl-D-galactosaminuronic acid + 2 NADH + 2 H+ (R06894, EC 1.1.1.-). Catalysed by UDP-N-acetyl-D-glucosamine/UDP-N-acetyl-D-galactosamine dehydrogenase: tviB.

[UDP-Xyl/L-Ara biosynthesis, UDP-Glc => UDP-Xyl => UDP-L-Ala (module M00997, partly present)]
1) UDP-glucose => UDP-glucuronate. UDP-glucose + H2O + 2 NAD+ <=> UDP-glucuronate + 2 NADH + 2 H+ (R00286, EC 1.1.1.22). Catalysed by UDPglucose 6-dehydrogenase: HK414_18210.
2) UDP-glucuronate => UDP-D-xylose. UDP-glucuronate <=> UDP-D-xylose + CO2 (R01384, EC 4.1.1.35). Catalysed by UDP-glucuronate decarboxylase: HK414_05200.
3) UDP-D-xylose <=> UDP-L-arabinose. Reaction R01473. No gene is listed for this step.

[CMP-Leg5Ac7Ac biosynthesis, UDP-BacNAc4NAc => CMP-Leg5Ac7Ac (module M01011, partly present)]
1) UDP-N,N'-diacetylbacillosamine => 2,4-Diacetamido-2,4,6-trideoxy-D-mannopyranose. UDP-N,N'-diacetylbacillosamine + H2O <=> UDP + 2,4-Diacetamido-2,4,6-trideoxy-D-mannopyranose (R10187, EC 3.2.1.184). Catalysed by GDP/UDP-N,N'-diacetylbacillosamine 2-epimerase (hydrolysing): neuC (HK414_20335).
2) 2,4-Diacetamido-2,4,6-trideoxy-D-mannopyranose => N,N'-Diacetyllegionaminate. 2,4-Diacetamido-2,4,6-trideoxy-D-mannopyranose + Phosphoenolpyruvate + H2O <=> N,N'-Diacetyllegionaminate + Orthophosphate (R10304, EC 2.5.1.101). Catalysed by N,N'-diacetyllegionaminate synthase: neuB (HK414_20340).
3) N,N'-Diacetyllegionaminate => CMP-N,N'-diacetyllegionaminate. Reaction R10182. No gene is listed for this step.

[Further reactions]
- CDP-4-dehydro-6-deoxy-D-glucose => CDP-4-dehydro-3,6-dideoxy-D-glucose. CDP-4-dehydro-3,6-dideoxy-D-glucose + NAD+ + H2O <=> CDP-4-dehydro-6-deoxy-D-glucose + NADH + H+ (R03391, EC 1.17.1.1). Catalysed by CDP-4-dehydro-6-deoxyglucose reductase, E3: HK414_11995.
- CDP-4-dehydro-6-deoxy-D-glucose => CDP-4-dehydro-3,6-dideoxy-D-glucose. CDP-4-dehydro-3,6-dideoxy-D-glucose + NADP+ + H2O <=> CDP-4-dehydro-6-deoxy-D-glucose + NADPH + H+ (R03392, EC 1.17.1.1). Catalysed by CDP-4-dehydro-6-deoxyglucose reductase, E3: HK414_11995.
- D-Mannose 6-phosphate <=> D-Mannose 1-phosphate (R01818, EC 5.4.2.8). Catalysed by phosphomannomutase / phosphoglucomutase: HK414_08395.
- N-Acetylmuramic acid alpha-1-phosphate => UDP-N-acetylmuramate. N-Acetylmuramic acid alpha-1-phosphate + UTP <=> UDP-N-acetylmuramate + Diphosphate (R11025, EC 2.7.7.99). Catalysed by N-acetyl-alpha-D-muramate 1-phosphate uridylyltransferase: HK414_27880.
- UDP-glucose <=> UDP-alpha-D-galactose (R00291, EC 5.1.3.2). Catalysed by UDP-glucose 4-epimerase: HK414_01825, HK414_22185, galE (HK414_23775).
- D-Glucose 1-phosphate => ADP-glucose. ATP + D-Glucose 1-phosphate <=> Diphosphate + ADP-glucose (R00948, EC 2.7.7.27). Catalysed by glucose-1-phosphate adenylyltransferase: glgC (HK414_08965).
